One subsystem of 887325.3 (emmamglass/ProbioticsAndWomensHealth), a genome-scale metabolic model of Lachnoanaerobaculum saburreum DSM 3986: 74 reactions and 82 genes.
The model file names no subsystems; reactions are grouped by the subsystem or pathway that their identifiers have in BiGG, VMH, KEGG or MetaCyc, so a group may be only a fragment of its pathway.
The model names genes by KEGG entries, such as bsm:BSM4216_1774. These are probably homologs, not this organism's own genes.

reaction | equation | compartment | EC | gene rule | PMID
3.6.4.9-RXN | ATP + H2O -> ADP + Phosphate + H+ | cytosol | 3.6.1.15, 3.6.1.3, 3.6.1.5 | bsm:BSM4216_1774 or saf:SULAZ_1426 or dgi:Desgi_0800 or aaxa:NCTC10138_00241 or cfm:BJL90_01860 or lua:D4A81_03995 or dvl:Dvul_0060 or mmd:GYY_04510 or cfm:BJL90_02685 or arf:AR1Y2_1817 or cbe:Cbei_3064 | -
Gtp Diphosphokinase | ATP + GTP <-> Guanosine 5'-triphosphate,3'-diphosphate + AMP + 2 H+ | cytosol | 2.7.6.5 | lua:D4A81_06525 or lua:D4A81_06160 or lai:LAC30SC_07970 or cbol:CGC65_28510 or lua:D4A81_12280 | -
Guanosine-5'-Triphosphate,3'-Diphosphate Pyrophosphatase | H2O + Guanosine 5'-triphosphate,3'-diphosphate -> Phosphate + H+ + Guanosine 3',5'-bis(diphosphate) | cytosol | 3.6.1.11, 3.6.1.40 | tid:Thein_0147 or lua:D4A81_05750 | -
Guanosine-3',5'-bis(diphosphate) 3'-pyrophosphohydrolase | Guanosine 3',5'-bis(diphosphate) + H2O -> PPi + GDP | cytosol | 3.1.7.2 | lua:D4A81_06160 or cbol:CGC65_28510 | -
Sulfate Adenylyltransferase | PPi + APS -> Sulfate + ATP | cytosol | 2.7.7.4 | pcay:FRD00_13355 or brq:CIT40_27720 or bja:bll1475 or ksc:CD178_02331 or brk:CWS35_01960 or cad:Curi_c25190 | -
Adenylylsulfate Kinase | ATP + APS <-> ADP + 3-phosphoadenylylsulfate + H+ | cytosol | 2.7.1.25 | pcay:FRD00_13355 or brq:CIT40_27720 or bja:bll1475 or ksc:CD178_02331 or brk:CWS35_01960 or cad:Curi_c25190 | -
Deoxyguanosine:orthophosphate ribosyltransferase | Guanine + deoxyribose-1-phosphate -> Deoxyguanosine + Phosphate | cytosol | 2.4.2.1, 2.4.2.4 | lua:D4A81_07605 or olo:ADJ70_08330 | -
dGTP triphosphohydrolase | H2O + dGTP <-> Deoxyguanosine + H+ + Triphosphate | cytosol | 3.1.5.1 | lua:D4A81_05540 | -
Diphosphate 5-Phospho-Alpha-D-Ribosyltransferase | PRPP + Guanine -> PPi + H+ + GMP | cytosol | 2.4.2.22, 2.4.2.7, 2.4.2.8 | lua:D4A81_12695 or lua:D4A81_01140 or lua:D4A81_10105 or syf:Synpcc7942_2454 | -
Guanylate Kinase | GMP + ATP + H+ <-> ADP + GDP | cytosol | 2.7.4.8 | lua:D4A81_01995 or lua:D4A81_05630 | -
5'-AMP nucleotidase | H2O + GMP <-> Phosphate + Guanosine | cytosol | 3.1.3.5 | pvo:PVOR_03923 or bih:BIP78_1623 or tex:Teth514_0272 | -
Guanosine 3',5'-Cyclic Phosphate 5'-Nucleotidohydrolase, Nucleus | H2O + cGMP <-> H+ + GMP | cytosol | 3.1.4.17, 3.1.4.35 | yru:BD65_3018 | -
2'-Deoxyinosine-5'-triphosphate pyrophosphohydrolase | dITP + H2O -> dIMP + PPi + 2 H+ | cytosol | 3.6.1.-, 3.6.1.19 | lua:D4A81_12710 | -
XTP pyrophosphohydrolase | XTP + H2O -> PPi + 2 H+ + XMP | cytosol | 3.6.1.-, 3.6.1.19, 3.6.1.66 | lua:D4A81_12710 | -
Xanthosine 5'-Phosphate Phosphohydrolase | H2O + XMP -> Phosphate + Xanthosine | cytosol | 3.1.3.5 | pvo:PVOR_03923 or bih:BIP78_1623 or tex:Teth514_0272 | -
IMP dehydrogenase | H2O + NAD + IMP <-> NADH + H+ + XMP | cytosol | 1.1.1.205 | ncl:C5F47_08225 or lua:D4A81_03070 | -
Gmp Synthetase | ATP + NH3 + XMP -> PPi + AMP + 3 H+ + GMP | cytosol | 6.3.4.1, 6.3.5.2 | lua:D4A81_09690 | -
GMP synthase | H2O + ATP + L-Glutamine + XMP -> PPi + AMP + L-Glutamate + 3 H+ + GMP | cytosol | 6.3.5.2 | lua:D4A81_09690 | -
GTP diphosphohydrolase (diphosphate-forming) | H2O + GTP -> PPi + 2 H+ + GMP | cytosol | 3.6.1.19, 3.6.1.8 | lua:D4A81_12710 | -
Inosine 5'-triphosphate pyrophosphohydrolase | H2O + ITP -> PPi + 2 H+ + IMP | cytosol | 3.6.1.-, 3.6.1.19, 3.6.1.8 | lua:D4A81_12710 | -
5'-AMP nucleotidase | H2O + IMP <-> Phosphate + Inosine | cytosol | 3.1.3.5, 3.1.3.99 | pvo:PVOR_03923 or bih:BIP78_1623 or tex:Teth514_0272 | -
Adenosine Deaminase | H2O + H+ + Adenosine <-> NH3 + Inosine | cytosol | 3.5.4.4 | lua:D4A81_07615 | -
ADENYLOSUCCINATE-SYNTHASE-RXN | GTP + L-Aspartate + IMP -> Adenylosuccinate + Phosphate + GDP + 2 H+ | cytosol | 6.3.4.4 | lua:D4A81_03885 | -
6-N-(1,2-dicarboxyethyl)AMP AMP-lyase | Adenylosuccinate <-> AMP + Fumarate | cytosol | 4.3.2.2 | lua:D4A81_03880 | -
6-N-(1,2-Dicarboxyethyl)Amp Amp-Lyase | SAICAR <-> Fumarate + AICAR | cytosol | 4.3.2.2 | lua:D4A81_03880 | -
10-Formyltetrahydrofolate:5'-phosphoribosyl-5-amino-4- | AICAR + 10-Formyltetrahydrofolate <-> Tetrahydrofolate + FAICAR | cytosol | 2.1.2.3 | lua:D4A81_06425 | -
Phosphoribosylglycinamide Formyltransferase | 10-Formyltetrahydrofolate + GAR <-> H+ + Tetrahydrofolate + N-Formyl-GAR | cytosol | 2.1.2.2 | lua:D4A81_03060 | -
Phosphoribosylformylglycinamidine Synthase | N-Formyl-GAR + H2O + ATP + L-Glutamine -> 5'-Phosphoribosylformylglycinamidine + ADP + Phosphate + L-Glutamate + H+ | cytosol | 6.3.5.3 | lua:D4A81_08140 | -
Phosphoribosylformylglycinamidine Cyclo-Ligase | ATP + 5'-Phosphoribosylformylglycinamidine <-> AIR + ADP + Phosphate + H+ | cytosol | 6.3.3.1 | lua:D4A81_03055 | -
IMP 1,2-hydrolase (decyclizing) | FAICAR -> IMP + H2O | cytosol | 2.1.2.3, 3.5.4.10 | lua:D4A81_06430 or lua:D4A81_06425 | -
APS:ATP adenylyltransferase | ATP + APS -> Sulfate + H+ + AppppA | cytosol | 2.7.7.53 | tlt:OCC_09334 | -
P1,P4-Bis(5'-Adenosyl)-Tetraphosphate Adenylohydrolase | AppppA + H2O <-> ATP + AMP + H+ | cytosol | 3.6.1.17, 3.6.1.61 | dmr:Deima_2556 | -
ADP:ATP adenylyltransferase | ATP + ADP -> Phosphate + H+ + AppppA | cytosol | 2.7.7.53 | tlt:OCC_09334 | -
2',3'-Cyclic GMP 3'-nucleotidohydrolase | 2',3'-Cyclic GMP + H2O <-> Gp + H+ | cytosol | 3.1.4.16 | ova:OBV_40530 or pvo:PVOR_03923 or tex:Teth514_0272 | -
3'-nucleotidase (GMP) | H2O + Gp -> Phosphate + Guanosine | cytosol | 3.1.3.6 | ova:OBV_40530 or pvo:PVOR_03923 or tex:Teth514_0272 | -
2',3'-Cyclic AMP 3'-nucleotidohydrolase | 2',3'-Cyclic AMP + H2O <-> 3'-AMP + H+ | cytosol | 3.1.4.16 | ova:OBV_40530 or pvo:PVOR_03923 or tex:Teth514_0272 | -
3'-Adenosine monophosphate phosphohydrolase | H2O + 3'-AMP -> Phosphate + Adenosine | cytosol | 3.1.3.6 | ova:OBV_40530 or pvo:PVOR_03923 or tex:Teth514_0272 | -
Purine Nucleoside Phosphorylase | Adenosine + Phosphate <-> Adenine + Ribose 1-phosphate | cytosol | 2.4.2.1 | lua:D4A81_07605 or olo:ADJ70_08330 | -
Adenine aminohydrolase | Adenine + H2O + H+ <-> HYXN + NH3 | cytosol | 3.5.4.2 | lua:D4A81_03245 | -
Inosine:Phosphate Alpha-D-Ribosyltransferase | HYXN + Ribose 1-phosphate -> Inosine + Phosphate | cytosol | 2.4.2.1, 2.4.2.15 | lua:D4A81_07605 or olo:ADJ70_08330 | -
Deoxyinosine:orthophosphate ribosyltransferase | HYXN + deoxyribose-1-phosphate -> Deoxyinosine + Phosphate | cytosol | 2.4.2.1, 2.4.2.4 | lua:D4A81_07605 or olo:ADJ70_08330 | -
Deoxyadenosine Aminohydrolase | H2O + H+ + Deoxyadenosine <-> NH3 + Deoxyinosine | cytosol | 3.5.4.4 | lua:D4A81_07615 | -
Hypoxanthine:Nad+ Oxidoreductase | H2O + NAD + HYXN <-> NADH + H+ + XAN | cytosol | 1.17.1.4 | bce:BC3165 or lua:D4A81_03240 or mta:Moth_1999 or csci:HDCHBGLK_02474 or lua:D4A81_03235 | -
Xanthosine:Orthophosphate Ribosyltransferase | XAN + Ribose 1-phosphate -> Xanthosine + Phosphate | cytosol | 2.4.2.-, 2.4.2.1 | lua:D4A81_07605 or olo:ADJ70_08330 | -
Xanthine Dehydrogenase | H2O + NAD + XAN <-> Urate + NADH + H+ | cytosol | 1.1.1.204, 1.17.1.4 | bce:BC3165 or lua:D4A81_03240 or mta:Moth_1999 or csci:HDCHBGLK_02474 or lua:D4A81_03235 | -
Urate,Nadh:Oxygen Oxidoreductase (5-Hydroxyisourate Forming) | NADH + O2 + H+ + Urate -> 5-Hydroxyisourate + H2O + NAD | cytosol | 1.14.13.113 | kgy:EHF36_08190 | -
Xmp:Pyrophosphate Phosphoribosyltransferase | PRPP + XAN -> XMP + PPi + H+ | cytosol | 2.4.2.22, 2.4.2.8 | lua:D4A81_12695 or lua:D4A81_01140 | -
Hypoxanthine Phosphoribosyltransferase | PRPP + HYXN -> PPi + H+ + IMP | cytosol | 2.4.2.8 | lua:D4A81_01140 | -
Deoxyadenosine:orthophosphate ribosyltransferase | Adenine + deoxyribose-1-phosphate -> Deoxyadenosine + Phosphate | cytosol | 2.4.2.1 | lua:D4A81_07605 or olo:ADJ70_08330 | -
ADENPRIBOSYLTRAN-RXN | PRPP + Adenine -> PPi + AMP + H+ | cytosol | 2.4.2.7, 2.4.2.8 | lua:D4A81_01140 or lua:D4A81_10105 or syf:Synpcc7942_2454 | -
Purine Nucleoside Phosphorylase | Guanine + Ribose 1-phosphate -> Guanosine + Phosphate | cytosol | 2.4.2.1, 2.4.2.15 | lua:D4A81_07605 or olo:ADJ70_08330 | -
GTP:pyruvate 2-O-phosphotransferase | GDP + Phosphoenolpyruvate + H+ <-> Pyruvate + GTP | cytosol | 2.7.1.40 | lua:D4A81_12345 or mlp:MLM_2537 | -
dATP:pyruvate O2-phosphotransferase | Phosphoenolpyruvate + H+ + dGDP <-> Pyruvate + dGTP | cytosol | 2.7.1.40 | lua:D4A81_12345 or mlp:MLM_2537 | -
dATP:pyruvate 2-O-phosphotransferase | Phosphoenolpyruvate + H+ + dADP <-> Pyruvate + dATP | cytosol | 2.7.1.40 | lua:D4A81_12345 or mlp:MLM_2537 | -
2'-Deoxyguanosine 5'-triphosphate diphosphohydrolase | H2O + dGTP -> PPi + 2 H+ + dGMP | cytosol | 3.6.1.-, 3.6.1.19 | lua:D4A81_12710 | -
Dgmp Phosphotransferase | dGMP + ATP + H+ <-> dGDP + ADP | cytosol | 2.7.4.12, 2.7.4.8 | lua:D4A81_01995 or lua:D4A81_05630 | -
2'-Deoxyguanosine 5'-diphosphate:oxidized-thioredoxin | GDP + trdrd <-> H2O + dGDP + trdox | cytosol | 1.17.4.1 | pmic:NW74_04765 | -
2'-Deoxyadenosine 5'-diphosphate:oxidized-thioredoxin | ADP + trdrd <-> H2O + dADP + trdox | cytosol | 1.17.4.1 | pmic:NW74_04765 | -
Atp:Damp Phosphotransferase | ATP + H+ + dAMP <-> ADP + dADP | cytosol | 2.7.4.11, 2.7.4.3 | lua:D4A81_03495 | -
2'-Deoxyguanosine 5'-monophosphate phosphohydrolase | H2O + dGMP -> Phosphate + Deoxyguanosine | cytosol | 3.1.3.5 | pvo:PVOR_03923 or bih:BIP78_1623 or tex:Teth514_0272 | -
Adenylate Cyclase, Nucleus | ATP -> PPi + H+ + cAMP | cytosol | 4.6.1.1 | bof:FQV39_14950 or lbo:LBWT_16550 or lfs:HFV01_24045 or aba:Acid345_2395 or lua:D4A81_11835 or len:LEP3755_10520 or ter:Tery_3412 | -
Adenosine 3',5'-Phosphate 5'-Nucleotidohydrolase, Nucleus | cAMP + H2O -> AMP + H+ | cytosol | 3.1.4.17, 3.1.4.53 | pgo:FSB84_14915 or hae:halTADL_2850 or ccoh:SAMEA4530647_0482 or yru:BD65_3018 | -
Guanylate Cyclase, Nucleus | GTP -> cGMP + PPi + H+ | cytosol | 4.6.1.1, 4.6.1.2 | bof:FQV39_14950 or lbo:LBWT_16550 or lfs:HFV01_24045 or aba:Acid345_2395 or lua:D4A81_11835 or len:LEP3755_10520 or ter:Tery_3412 | -
Guanine Deaminase | H2O + H+ + Guanine -> NH3 + XAN | cytosol | 3.5.4.3 | lua:D4A81_03225 | -
5'-Nucleotidase | H2O + AMP -> Phosphate + Adenosine | cytosol | 3.1.3.5 | pvo:PVOR_03923 or bih:BIP78_1623 or tex:Teth514_0272 | -
2'-Deoxyadenosine 5'-monophosphate phosphohydrolase | dAMP + H2O -> Phosphate + Deoxyadenosine | cytosol | 3.1.3.5 | pvo:PVOR_03923 or bih:BIP78_1623 or tex:Teth514_0272 | -
Adp-Ribose Pyrophosphatase | ADPribose + H2O -> AMP + 2 H+ + ribose-5-phosphate | cytosol | 3.6.1.-, 3.6.1.13, 3.6.1.21 | lua:D4A81_01640 or tme:Tmel_0555 | -
Phosphoribosylaminoimidazole-Succinocarboxamide Synthetase | 5'-Phosphoribosyl-4-carboxy-5-aminoimidazole + ATP + L-Aspartate -> SAICAR + ADP + Phosphate + 2 H+ | cytosol | 6.3.2.6 | lua:D4A81_03875 | -
1-(5'-Phosphoribosyl)-5-Amino-4-Imidazolecarboxamide:Pyrophosphate Phosphoribosyltransferase | 5-Amino-4-imidazolecarboxyamide + PRPP -> AICAR + PPi + H+ | cytosol | 2.4.2.7 | lua:D4A81_10105 or syf:Synpcc7942_2454 | -
Glutamine Ribosylpyrophosphate 5-Phosphate Amidotransferase | H2O + L-Glutamine + PRPP -> PPi + L-Glutamate + H+ + 5-Phosphoribosylamine | cytosol | 2.4.2.14 | bsto:C0V70_06850 or lua:D4A81_07690 | -
Phosphoribosylglycinamide Synthetase | 5-Phosphoribosylamine + ATP + Glycine -> ADP + Phosphate + H+ + GAR | cytosol | 6.3.4.13 | lua:D4A81_03065 | -
Adenylokinase | ATP + AMP + H+ <-> 2 ADP | cytosol | 2.7.4.3 | lua:D4A81_03495 | -
5-carboxyamino-1-(5-phospho-D-ribosyl)imidazole carboxymutase | 5'-Phosphoribosyl-4-carboxy-5-aminoimidazole -> 5-phosphoribosyl-5-carboxyaminoimidazole + H+ | cytosol | 5.4.99.18 | lua:D4A81_03050 | -
ATP:carbamate phosphotransferase | ADP + 2 H+ + Carbamoylphosphate -> ATP + CO2 + NH3 | cytosol | 2.7.2.2 | lua:D4A81_11215 | -

Genes: bsm:BSM4216_1774, saf:SULAZ_1426, dgi:Desgi_0800, aaxa:NCTC10138_00241, cfm:BJL90_01860, lua:D4A81_03995, dvl:Dvul_0060, mmd:GYY_04510, cfm:BJL90_02685, arf:AR1Y2_1817, cbe:Cbei_3064, lua:D4A81_03245, dmr:Deima_2556, lua:D4A81_06525, lua:D4A81_06160, lai:LAC30SC_07970, cbol:CGC65_28510, lua:D4A81_12280, lua:D4A81_06430, lua:D4A81_06425, pcay:FRD00_13355, brq:CIT40_27720, bja:bll1475, ksc:CD178_02331, brk:CWS35_01960, cad:Curi_c25190, lua:D4A81_07605, olo:ADJ70_08330, bce:BC3165, lua:D4A81_03240, mta:Moth_1999, csci:HDCHBGLK_02474, lua:D4A81_03235, lua:D4A81_01995, lua:D4A81_05630, lua:D4A81_12695, lua:D4A81_01140, lua:D4A81_10105, syf:Synpcc7942_2454, lua:D4A81_12710, tlt:OCC_09334, kgy:EHF36_08190, ova:OBV_40530, pvo:PVOR_03923, tex:Teth514_0272, pgo:FSB84_14915, hae:halTADL_2850, ccoh:SAMEA4530647_0482, yru:BD65_3018, lua:D4A81_12345, mlp:MLM_2537, bof:FQV39_14950, lbo:LBWT_16550, lfs:HFV01_24045, aba:Acid345_2395, lua:D4A81_11835, len:LEP3755_10520, ter:Tery_3412, lua:D4A81_08140, lua:D4A81_03055, lua:D4A81_03225, bih:BIP78_1623, lua:D4A81_01640, tme:Tmel_0555, pmic:NW74_04765, lua:D4A81_03875, lua:D4A81_03060, lua:D4A81_03065, lua:D4A81_07615, lua:D4A81_03885, tid:Thein_0147, lua:D4A81_05750, bsto:C0V70_06850, lua:D4A81_07690, lua:D4A81_03495, ncl:C5F47_08225, lua:D4A81_03070, lua:D4A81_03050, lua:D4A81_09690, lua:D4A81_05540, lua:D4A81_03880, lua:D4A81_11215

Subsystem: Purine metabolism